AGORA2 Escherichia coli DH1: Glycerophospholipid metabolism (part 2 of 2)
Organism: Escherichia coli DH1
203 reactions and 69 genes.

104. isotetradecanoyl-glycerol-3-phosphate O-acyltransferase, EC 2.3.1.15
   Glycerol 3-phosphate + H+ + fa1coa,Iso-C14:0 CoA Isotetradecanoyl-CoA => 1-isotetradecanoyl-sn-glycerol 3-phosphate (12-methyl-tridecanoyl, iso-C14) + CoA  (cytosol)
   Genes: (ECDH1ME8569_RS20820 or WP_001272796.1) or (ECDH1ME8569_RS15715 and ECDH1ME8569_RS05500)

105. isotetradecanoyl-1-acylglycerol-3-phosphate O-acyltransferase, EC 2.3.1.51
   1-isotetradecanoyl-sn-glycerol 3-phosphate (12-methyl-tridecanoyl, iso-C14) + fa1coa,Iso-C14:0 CoA Isotetradecanoyl-CoA => CoA + H+ + 1,2-diisotetradecanoyl-sn-glycerol 3-phosphate (12-methyl-tridecanoyl, iso-C14)  (cytosol)
   Genes: WP_000965722.1 or ECDH1ME8569_RS15490

106. isotetradecanoyl-phosphatidate cytidylyltransferase, EC 2.7.7.41
   CTP + H+ + 1,2-diisotetradecanoyl-sn-glycerol 3-phosphate (12-methyl-tridecanoyl, iso-C14) => CDP-1,2-diisotetradecanoylglycerol (12-methyl-tridecanoyl, iso-C14) + Diphosphate  (cytosol)
   Genes: ECDH1ME8569_RS00885 or ECDH1ME8569_RS07235 or WP_000922446.1

107. isotetradecanoyl-CDPdiacylglycerolsn-glycerol-3-phosphate 3-phosphatidyltransferase, EC 2.7.8.5
   CDP-1,2-diisotetradecanoylglycerol (12-methyl-tridecanoyl, iso-C14) + Glycerol 3-phosphate => CMP + H+ + Phosphatidylglycerophosphate (12-methyltridecanoyl, iso-C14)  (cytosol)
   Genes: ECDH1ME8569_RS09865 or ECDH1ME8569_RS07230 or WP_001160187.1

108. isotetradecanoyl-Phosphatidylglycerophosphate phosphohydrolase, EC 3.1.3.27
   H2O + Phosphatidylglycerophosphate (12-methyltridecanoyl, iso-C14) => Phosphatidylglycerol (12-methyltridecanoyl, iso-C14) + phosphate  (cytosol)
   Genes: (ECDH1ME8569_RS02160 or WP_000154044.1) or (ECDH1ME8569_RS06535 or WP_001256538.1)

109. isotetradecanoyl-CDPdiacylglycerol-serine O-phosphatidyltransferase, EC 2.7.8.8
   CDP-1,2-diisotetradecanoylglycerol (12-methyl-tridecanoyl, iso-C14) + L-serine => CMP + H+ + Phosphatidylserine (12-methyl-tridecanoyl, iso-C14)  (cytosol)
   Genes: ECDH1ME8569_RS13325

110. isotetradecanoyl-phosphatidylserine decarboxylase, EC 4.1.1.65
   H+ + Phosphatidylserine (12-methyl-tridecanoyl, iso-C14) => CO2 + Phosphatidylethanolamine (12-methyl-tridecanoyl, iso-C14)  (cytosol)
   Genes: ECDH1ME8569_RS21460

111. isopentadecanoyl-glycerol-3-phosphate O-acyltransferase, EC 2.3.1.15
   Glycerol 3-phosphate + H+ + fa3coa,Iso-C15:0 CoA Isopentadecanoyl-CoA => 1-isopentadecanoyl-sn-glycerol 3-phosphate (13-methyl-tetradecanoyl, iso-C15) + CoA  (cytosol)
   Genes: (ECDH1ME8569_RS20820 or WP_001272796.1) or (ECDH1ME8569_RS05500 and ECDH1ME8569_RS15715)

112. isopentadecanoyl-1-acylglycerol-3-phosphate O-acyltransferase, EC 2.3.1.51
   1-isopentadecanoyl-sn-glycerol 3-phosphate (13-methyl-tetradecanoyl, iso-C15) + fa3coa,Iso-C15:0 CoA Isopentadecanoyl-CoA => CoA + H+ + 1,2-diisopentadecanoyl-sn-glycerol 3-phosphate (13-methyl-tetradecanoyl, iso-C15)  (cytosol)
   Genes: ECDH1ME8569_RS15490 or WP_000965722.1

113. isopentadecanoyl-phosphatidate cytidylyltransferase, EC 2.7.7.41
   CTP + H+ + 1,2-diisopentadecanoyl-sn-glycerol 3-phosphate (13-methyl-tetradecanoyl, iso-C15) => CDP-1,2-diisopentadecanoylglycerol (13-methyl-tetradecanoyl, iso-C15) + Diphosphate  (cytosol)
   Genes: ECDH1ME8569_RS07235 or WP_000922446.1 or ECDH1ME8569_RS00885

114. isopentadecanoyl-CDPdiacylglycerolsn-glycerol-3-phosphate 3-phosphatidyltransferase, EC 2.7.8.5
   CDP-1,2-diisopentadecanoylglycerol (13-methyl-tetradecanoyl, iso-C15) + Glycerol 3-phosphate => CMP + H+ + Phosphatidylglycerophosphate (13-methyltetradecanoyl, iso-C15)  (cytosol)
   Genes: ECDH1ME8569_RS09865 or ECDH1ME8569_RS07230 or WP_001160187.1

115. isopentadecanoyl-Phosphatidylglycerophosphate phosphohydrolase, EC 3.1.3.27
   H2O + Phosphatidylglycerophosphate (13-methyltetradecanoyl, iso-C15) => Phosphatidylglycerol (13-methyltetradecanoyl, iso-C15) + phosphate  (cytosol)
   Genes: (WP_000154044.1 or ECDH1ME8569_RS02160) or (WP_001256538.1 or ECDH1ME8569_RS06535)

116. isopentadecanoyl-CDPdiacylglycerol-serine O-phosphatidyltransferase, EC 2.7.8.8
   CDP-1,2-diisopentadecanoylglycerol (13-methyl-tetradecanoyl, iso-C15) + L-serine => CMP + H+ + Phosphatidylserine (13-methyl-tetradecanoyl, iso-C15)  (cytosol)
   Genes: ECDH1ME8569_RS13325

117. isopentadecanoyl-phosphatidylserine decarboxylase, EC 4.1.1.65
   H+ + Phosphatidylserine (13-methyl-tetradecanoyl, iso-C15) => CO2 + Phosphatidylethanolamine (13-methyl-tetradecanoyl, iso-C15)  (cytosol)
   Genes: ECDH1ME8569_RS21460

118. isohexadecanoyl-glycerol-3-phosphate O-acyltransferase, EC 2.3.1.15
   Glycerol 3-phosphate + H+ + fa6coa,Iso-C16:0 CoA Isohexadecanoyl-CoA => 1-isohexadecanoyl-sn-glycerol 3-phosphate (14-methyl-pentadecanoyl, iso-C16) + CoA  (cytosol)
   Genes: (WP_001272796.1 or ECDH1ME8569_RS20820) or (ECDH1ME8569_RS15715 and ECDH1ME8569_RS05500)

119. isohexadecanoyl-1-acylglycerol-3-phosphate O-acyltransferase, EC 2.3.1.51
   1-isohexadecanoyl-sn-glycerol 3-phosphate (14-methyl-pentadecanoyl, iso-C16) + fa6coa,Iso-C16:0 CoA Isohexadecanoyl-CoA => CoA + H+ + 1,2-diisohexadecanoyl-sn-glycerol 3-phosphate (14-methyl-pentadecanoyl, iso-C16)  (cytosol)
   Genes: WP_000965722.1 or ECDH1ME8569_RS15490

120. isohexadecanoyl-phosphatidate cytidylyltransferase, EC 2.7.7.41
   CTP + H+ + 1,2-diisohexadecanoyl-sn-glycerol 3-phosphate (14-methyl-pentadecanoyl, iso-C16) => CDP-1,2-diisohexadecanoylglycerol (14-methyl-pentadecanoyl, iso-C16) + Diphosphate  (cytosol)
   Genes: WP_000922446.1 or ECDH1ME8569_RS07235 or ECDH1ME8569_RS00885

121. isohexadecanoyl-CDPdiacylglycerolsn-glycerol-3-phosphate 3-phosphatidyltransferase, EC 2.7.8.5
   CDP-1,2-diisohexadecanoylglycerol (14-methyl-pentadecanoyl, iso-C16) + Glycerol 3-phosphate => CMP + H+ + Phosphatidylglycerophosphate (14-methylpentadecanoyl, iso-C16)  (cytosol)
   Genes: ECDH1ME8569_RS09865 or WP_001160187.1 or ECDH1ME8569_RS07230

122. isohexadecanoyl-Phosphatidylglycerophosphate phosphohydrolase, EC 3.1.3.27
   H2O + Phosphatidylglycerophosphate (14-methylpentadecanoyl, iso-C16) => Phosphatidylglycerol (14-methylpentadecanoyl, iso-C16) + phosphate  (cytosol)
   Genes: (ECDH1ME8569_RS02160 or WP_000154044.1) or (ECDH1ME8569_RS06535 or WP_001256538.1)

123. isohexadecanoyl-CDPdiacylglycerol-serine O-phosphatidyltransferase, EC 2.7.8.8
   CDP-1,2-diisohexadecanoylglycerol (14-methyl-pentadecanoyl, iso-C16) + L-serine => CMP + H+ + Phosphatidylserine (14-methyl-pentadecanoyl, iso-C16)  (cytosol)
   Genes: ECDH1ME8569_RS13325

124. isohexadecanoyl-phosphatidylserine decarboxylase, EC 4.1.1.65
   H+ + Phosphatidylserine (14-methyl-pentadecanoyl, iso-C16) => CO2 + Phosphatidylethanolamine (14-methyl-pentadecanoyl, iso-C16)  (cytosol)
   Genes: ECDH1ME8569_RS21460

125. isoheptadecanoyl-glycerol-3-phosphate O-acyltransferase, EC 2.3.1.15
   Glycerol 3-phosphate + fa11coa, Iso-C17:0 CoA Isoheptadecanoyl-CoA => 1-isoheptadecanoyl-sn-glycerol 3-phosphate (15-methyl-hexadecanoyl, iso-C17) + CoA  (cytosol)
   Genes: (WP_001272796.1 or ECDH1ME8569_RS20820) or (ECDH1ME8569_RS15715 and ECDH1ME8569_RS05500)

126. isoheptadecanoyl-1-acylglycerol-3-phosphate O-acyltransferase, EC 2.3.1.51
   1-isoheptadecanoyl-sn-glycerol 3-phosphate (15-methyl-hexadecanoyl, iso-C17) + fa11coa, Iso-C17:0 CoA Isoheptadecanoyl-CoA => CoA + 1,2-diisoheptadecanoyl-sn-glycerol 3-phosphate (15-methyl-hexadecanoyl, iso-C17)  (cytosol)
   Genes: WP_000965722.1 or ECDH1ME8569_RS15490

127. isoheptadecanoyl-phosphatidate cytidylyltransferase, EC 2.7.7.41
   CTP + H+ + 1,2-diisoheptadecanoyl-sn-glycerol 3-phosphate (15-methyl-hexadecanoyl, iso-C17) => CDP-1,2-diisoheptadecanoylglycerol (15-methyl-hexadecanoyl, iso-C17) + Diphosphate  (cytosol)
   Genes: ECDH1ME8569_RS00885 or ECDH1ME8569_RS07235 or WP_000922446.1

128. isoheptadecanoyl-CDPdiacylglycerolsn-glycerol-3-phosphate 3-phosphatidyltransferase, EC 2.7.8.5
   CDP-1,2-diisoheptadecanoylglycerol (15-methyl-hexadecanoyl, iso-C17) + Glycerol 3-phosphate => CMP + H+ + Phosphatidylglycerophosphate (15-methyl-hexadecanoyl, iso-C17)  (cytosol)
   Genes: WP_001160187.1 or ECDH1ME8569_RS07230 or ECDH1ME8569_RS09865

129. isoheptadecanoyl-Phosphatidylglycerophosphate phosphohydrolase, EC 3.1.3.27
   H2O + Phosphatidylglycerophosphate (15-methyl-hexadecanoyl, iso-C17) => Phosphatidylglycerol (15-methyl-hexadecanoyl, iso-C17) + phosphate  (cytosol)
   Genes: (WP_000154044.1 or ECDH1ME8569_RS02160) or (WP_001256538.1 or ECDH1ME8569_RS06535)

130. isoheptadecanoyl-CDPdiacylglycerol-serine O-phosphatidyltransferase, EC 2.7.8.8
   CDP-1,2-diisoheptadecanoylglycerol (15-methyl-hexadecanoyl, iso-C17) + L-serine => CMP + H+ + Phosphatidylserine (15-methyl-hexadecanoyl, iso-C17)  (cytosol)
   Genes: ECDH1ME8569_RS13325

131. isoheptadecanoyl-phosphatidylserine decarboxylase, EC 4.1.1.65
   H+ + Phosphatidylserine (15-methyl-hexadecanoyl, iso-C17) => CO2 + Phosphatidylethanolamine (15-methyl-hexadecanoyl, iso-C17)  (cytosol)
   Genes: ECDH1ME8569_RS21460

132. Glycerol-3-Phosphate Dehydrogenase (NAD), EC 1.1.1.94
   Glycerol 3-phosphate + NAD+ <=> Dihydroxyacetone phosphate + H+ + NADH  (cytosol)
   Genes: ECDH1ME8569_RS18560 or ECDH1ME8569_RS18560

133. Alkaline Phosphatase, EC 3.1.3.1
   Dihydroxyacetone phosphate + H2O => glycerone + phosphate  (cytosol)
   Genes: WP_000814403.1 or ECDH1ME8569_RS01980

134. Acyl-CoA:glycerone-phosphate O-acyltransferase
   Acyl coenzyme A + Dihydroxyacetone phosphate <=> 1-acylglycerone 3-phosphate(2-) + CoA + H+  (cytosol)
   Genes: ECDH1ME8569_RS20660 or WP_001122779.1

135. glycerol-3-phosphate dehydrogenase (NADP), EC 1.1.1.94
   Glycerol 3-phosphate + NADP+ => Dihydroxyacetone phosphate + H+ + NADPH  (cytosol)
   Genes: ECDH1ME8569_RS18560 or ECDH1ME8569_RS18560

136. glycerol-3-phosphate dehydrogenase (ubiquinone-8), EC 1.1.99.5
   Glycerol 3-phosphate + Ubiquinone-8 => Dihydroxyacetone phosphate + Ubiquinol-8  (cytosol)
   Genes: (ECDH1ME8569_RS17565 or WP_000448136.1) or ((ECDH1ME8569_RS11570 or WP_000857257.1) and (ECDH1ME8569_RS11575 or WP_001209927.1))

137. glycerol-3-phosphate dehydrogenase (menaquinone-8), EC 1.1.99.5
   Glycerol 3-phosphate + Menaquinone 8 => Dihydroxyacetone phosphate + Menaquinol 8  (cytosol)
   Genes: (ECDH1ME8569_RS17565 or WP_000448136.1) or ((WP_000857257.1 or ECDH1ME8569_RS11570) and (WP_001209927.1 or ECDH1ME8569_RS11575))

138. glycerol-3-phosphate dehydrogenase (demethylmenaquinone-8), EC 1.1.99.5
   2-Demethylmenaquinone 8 + Glycerol 3-phosphate => 2-Demethylmenaquinol 8 + Dihydroxyacetone phosphate  (cytosol)
   Genes: (WP_000448136.1 or ECDH1ME8569_RS17565) or ((ECDH1ME8569_RS11575 or WP_001209927.1) and (ECDH1ME8569_RS11570 or WP_000857257.1))

139. glycerol 3 phosphate dehydrogenase FAD irreversible
   FAD + Glycerol 3-phosphate => Dihydroxyacetone phosphate + FADH2  (cytosol)
   Genes: (WP_001209927.1 or ECDH1ME8569_RS11575) or (WP_000448136.1 or ECDH1ME8569_RS17565) or (WP_000857257.1 or ECDH1ME8569_RS11570)

140. Phosphatidylserine syntase (n-C14:0), EC 2.7.8.8
   CDP-1,2-ditetradecanoylglycerol + L-serine => CMP + H+ + phosphatidylserine (ditetradecanoyl, n-C14:0)  (cytosol)
   Genes: ECDH1ME8569_RS13325

141. Phosphatidylserine decarboxylase (n-C14:0), EC 4.1.1.65
   H+ + phosphatidylserine (ditetradecanoyl, n-C14:0) => CO2 + phosphatidylethanolamine (ditetradecanoyl, n-C14:0)  (cytosol)
   Genes: ECDH1ME8569_RS21460

142. N-Acyl-L-amino-acid amidohydrolase
   N-Acyl-L-amino acid + H2O <=> R total + H+ + L-2-Amino acid  (cytosol)
   Genes: WP_001277801.1

143. 6-carboxyhexanoate-CoA ligase, EC 6.2.1.14
   ATP + CoA + Pimelate => AMP + Pimeloyl-CoA + Diphosphate  (cytosol)

144. diacylglycerol kinase (n-C12:0), EC 2.7.1.107
   1,2-Diacyl-sn-glycerol (didodecanoyl, n-C12:0) + ATP => ADP + H+ + 1,2-didodecanoyl-sn-glycerol 3-phosphate  (cytosol)
   Genes: ECDH1ME8569_RS20825 or WP_000002907.1

145. diacylglycerol kinase (n-C14:0), EC 2.7.1.107
   1,2-Diacyl-sn-glycerol (ditetradecanoyl, n-C14:0) + ATP => ADP + H+ + 1,2-ditetradecanoyl-sn-glycerol 3-phosphate  (cytosol)
   Genes: WP_000002907.1 or ECDH1ME8569_RS20825

146. diacylglycerol kinase (n-C14:1), EC 2.7.1.107
   1,2-Diacyl-sn-glycerol (ditetradec-7-enoyl, n-C14:1) + ATP => ADP + H+ + 1,2-ditetradec-7-enoyl-sn-glycerol 3-phosphate  (cytosol)
   Genes: ECDH1ME8569_RS20825 or WP_000002907.1

147. diacylglycerol kinase (n-C16:0), EC 2.7.1.107
   1,2-Diacyl-sn-glycerol (dihexadecanoyl, n-C16:0) + ATP => ADP + H+ + 1,2-dihexadecanoyl-sn-glycerol 3-phosphate  (cytosol)
   Genes: WP_000002907.1 or ECDH1ME8569_RS20825

148. diacylglycerol kinase (n-C16:1), EC 2.7.1.107
   1,2-Diacyl-sn-glycerol (dihexadec-9-enoyl, n-C16:1) + ATP => ADP + H+ + 1,2-dihexadec-9-enoyl-sn-glycerol 3-phosphate  (cytosol)
   Genes: WP_000002907.1 or ECDH1ME8569_RS20825

149. diacylglycerol kinase (n-C18:0), EC 2.7.1.107
   1,2-Diacyl-sn-glycerol (dioctadecanoyl, n-C18:0) + ATP => ADP + H+ + 1,2-dioctadecanoyl-sn-glycerol 3-phosphate  (cytosol)
   Genes: WP_000002907.1 or ECDH1ME8569_RS20825

150. diacylglycerol kinase (n-C18:1), EC 2.7.1.107
   1,2-Diacyl-sn-glycerol (dioctadec-11-enoyl, n-C18:1) + ATP => ADP + H+ + 1,2-dioctadec-11-enoyl-sn-glycerol 3-phosphate  (cytosol)
   Genes: WP_000002907.1 or ECDH1ME8569_RS20825

151. Ethanolamine-Phosphate Cytidylyltransferase, EC 2.7.7.14
   (2-Aminoethyl)phosphonate + CTP + H+ => CMP-2-aminoethylphosphonate + Diphosphate  (cytosol)
   Genes: ECDH1ME8569_RS03230

152. Glycerophosphodiester Phosphodiesterase (Glycerophosphocholine), EC 3.1.4.2, 3.1.4.46
   sn-Glycero-3-phosphocholine + H2O => Choline + Glycerol 3-phosphate + H+  (cytosol)
   Genes: (ECDH1ME8569_RS17670 or WP_000073622.1 or WP_000779105.1) or ECDH1ME8569_RS11560

153. Choline dehydrogenase (NADP)
   Choline + NADP+ <=> betaine aldehyde + H+ + NADPH  (cytosol)
   Genes: ECDH1ME8569_RS01685 or ECDH1ME8569_RS22005 or WP_000741518.1 or ECDH1ME8569_RS07595 or ECDH1ME8569_RS18455 or ECDH1ME8569_RS06305 or WP_001058802.1

154. Phosphatidylcholine:Sterol O-Acyltransferase, EC 2.3.1.43
   cholesterol + Phosphatidylcholine => lysophosphatidylcholine + cholesterol ester  (cytosol)
   Genes: ECDH1ME8569_RS03930 or WP_000118826.1

155. Lysolecithin 2,3-acylmutase
   2-Acyl-Sn-Glycero-3-Phosphocholine <=> lysophosphatidylcholine  (cytosol)
   Genes: ECDH1ME8569_RS16290 or WP_000071134.1

156. anteisoheptadecanoyl-Diacylglycerol kinase, EC 2.7.1.107
   1,2-Dianteisoheptadecanoyl-sn-glycerol + ATP => ADP + H+ + 1,2-dianteisoheptadecanoyl-sn-glycerol 3-phosphate (14-methyl-hexadecanoyl, anteiso-C17)  (cytosol)
   Genes: ECDH1ME8569_RS20825 or WP_000002907.1

157. anteisopentadecanoyl-Diacylglycerol kinase, EC 2.7.1.107
   1,2-Dianteisopentadecanoyl-sn-glycerol + ATP => ADP + H+ + 1,2-dianteisopentadecanoyl-sn-glycerol 3-phosphate (12-methyl-tetradecanoyl, anteiso-C15)  (cytosol)
   Genes: WP_000002907.1 or ECDH1ME8569_RS20825

158. isoheptadecanoyl-Diacylglycerol kinase, EC 2.7.1.107
   1,2-Diisoheptadecanoyl-sn-glycerol + ATP => ADP + H+ + 1,2-diisoheptadecanoyl-sn-glycerol 3-phosphate (15-methyl-hexadecanoyl, iso-C17)  (cytosol)
   Genes: ECDH1ME8569_RS20825 or WP_000002907.1

159. isohexadecanoyl-Diacylglycerol kinase, EC 2.7.1.107
   1,2-Diisohexadecanoyl-sn-glycerol + ATP => ADP + H+ + 1,2-diisohexadecanoyl-sn-glycerol 3-phosphate (14-methyl-pentadecanoyl, iso-C16)  (cytosol)
   Genes: ECDH1ME8569_RS20825 or WP_000002907.1

160. isopentadecanoyl-Diacylglycerol kinase, EC 2.7.1.107
   1,2-Diisopentadecanoyl-sn-glycerol + ATP => ADP + H+ + 1,2-diisopentadecanoyl-sn-glycerol 3-phosphate (13-methyl-tetradecanoyl, iso-C15)  (cytosol)
   Genes: ECDH1ME8569_RS20825 or WP_000002907.1

161. isotetradecanoyl-Diacylglycerol kinase, EC 2.7.1.107
   1,2-Diisotetradecanoyl-sn-glycerol + ATP => ADP + H+ + 1,2-diisotetradecanoyl-sn-glycerol 3-phosphate (12-methyl-tridecanoyl, iso-C14)  (cytosol)
   Genes: ECDH1ME8569_RS20825 or WP_000002907.1

162. Lysophospholipase L1 (2-acylglycerophosphoethanolamine, n-C12:0), EC 3.1.1.5
   1-Acyl-sn-glycero-3-phosphoethanolamine (n-C12:0) + H2O => laurate + sn-Glycero-3-phosphoethanolamine + H+  (cytosol)
   Genes: WP_000487654.1 or ECDH1ME8569_RS19690

163. Glycerophosphodiester phosphodiesterase (Glycerophosphoethanolamine), EC 3.1.4.46
   sn-Glycero-3-phosphoethanolamine + H2O => Ethanolamine + Glycerol 3-phosphate + H+  (cytosol)
   Genes: (WP_000073622.1 or WP_000779105.1 or ECDH1ME8569_RS17670) or ECDH1ME8569_RS11560

164. Lysophospholipase L1 (2-acylglycerophosphoethanolamine, n-C14:0), EC 3.1.1.5
   1-Acyl-sn-glycero-3-phosphoethanolamine (n-C14:0) + H2O => sn-Glycero-3-phosphoethanolamine + H+ + tetradecanoate (n-C14:0)  (cytosol)
   Genes: ECDH1ME8569_RS19690 or WP_000487654.1

165. Lysophospholipase L1 (2-acylglycerophosphoethanolamine, n-C14:1), EC 3.1.1.5
   1-Acyl-sn-glycero-3-phosphoethanolamine (n-C14:1) + H2O => sn-Glycero-3-phosphoethanolamine + H+ + tetradecenoate (n-C14:1)  (cytosol)
   Genes: WP_000487654.1 or ECDH1ME8569_RS19690

166. Lysophospholipase L1 (2-acylglycerophosphoethanolamine, n-C16:0), EC 3.1.1.5
   1-Acyl-sn-glycero-3-phosphoethanolamine (n-C16:0) + H2O => sn-Glycero-3-phosphoethanolamine + H+ + Hexadecanoate (n-C16:0)  (cytosol)
   Genes: ECDH1ME8569_RS19690 or WP_000487654.1

167. Lysophospholipase L1 (2-acylglycerophosphoethanolamine, n-C16:1), EC 3.1.1.5
   1-Acyl-sn-glycero-3-phosphoethanolamine (n-C16:1) + H2O => sn-Glycero-3-phosphoethanolamine + H+ + Hexadecenoate (n-C16:1)  (cytosol)
   Genes: ECDH1ME8569_RS19690 or WP_000487654.1

168. Lysophospholipase L1 (2-acylglycerophosphoethanolamine, n-C18:0), EC 3.1.1.5
   1-Acyl-sn-glycero-3-phosphoethanolamine (n-C18:0) + H2O => sn-Glycero-3-phosphoethanolamine + H+ + octadecanoate (n-C18:0)  (cytosol)
   Genes: ECDH1ME8569_RS19690 or WP_000487654.1

169. Lysophospholipase L1 (2-acylglycerophosphoethanolamine, n-C18:1), EC 3.1.1.5
   1-Acyl-sn-glycero-3-phosphoethanolamine (n-C18:1) + H2O => sn-Glycero-3-phosphoethanolamine + H+ + octadecenoate (n-C18:1)  (cytosol)
   Genes: ECDH1ME8569_RS19690 or WP_000487654.1

170. Lysophospholipase L1 (2-acylglycerophosphoglycerol, n-C12:0), EC 3.1.1.5
   1-Acyl-sn-glycero-3-phosphoglycerol (n-C12:0) + H2O => laurate + Glycerophosphoglycerol + H+  (cytosol)
   Genes: ECDH1ME8569_RS19690 or WP_000487654.1

171. Glycerophosphodiester phosphodiesterase (Glycerophosphoglycerol), EC 3.1.4.46
   Glycerophosphoglycerol + H2O => Glycerol 3-phosphate + Glycerol + H+  (cytosol)
   Genes: (WP_000073622.1 or WP_000779105.1 or ECDH1ME8569_RS17670) or ECDH1ME8569_RS11560

172. Lysophospholipase L1 (2-acylglycerophosphoglycerol, n-C14:0), EC 3.1.1.5
   1-Acyl-sn-glycero-3-phosphoglycerol (n-C14:0) + H2O => Glycerophosphoglycerol + H+ + tetradecanoate (n-C14:0)  (cytosol)
   Genes: WP_000487654.1 or ECDH1ME8569_RS19690

173. Lysophospholipase L1 (2-acylglycerophosphoglycerol, n-C14:1), EC 3.1.1.5
   1-Acyl-sn-glycero-3-phosphoglycerol (n-C14:1) + H2O => Glycerophosphoglycerol + H+ + tetradecenoate (n-C14:1)  (cytosol)
   Genes: ECDH1ME8569_RS19690 or WP_000487654.1

174. Lysophospholipase L1 (2-acylglycerophosphoglycerol, n-C16:0), EC 3.1.1.5
   1-Acyl-sn-glycero-3-phosphoglycerol (n-C16:0) + H2O => Glycerophosphoglycerol + H+ + Hexadecanoate (n-C16:0)  (cytosol)
   Genes: ECDH1ME8569_RS19690 or WP_000487654.1

175. Lysophospholipase L1 (2-acylglycerophosphoglycerol, n-C16:1), EC 3.1.1.5
   1-Acyl-sn-glycero-3-phosphoglycerol (n-C16:1) + H2O => Glycerophosphoglycerol + H+ + Hexadecenoate (n-C16:1)  (cytosol)
   Genes: ECDH1ME8569_RS19690 or WP_000487654.1

176. Lysophospholipase L1 (2-acylglycerophosphoglycerol, n-C18:0), EC 3.1.1.5
   1-Acyl-sn-glycero-3-phosphoglycerol (n-C18:0) + H2O => Glycerophosphoglycerol + H+ + octadecanoate (n-C18:0)  (cytosol)
   Genes: WP_000487654.1 or ECDH1ME8569_RS19690

177. Lysophospholipase L1 (2-acylglycerophosphoglycerol, n-C18:1), EC 3.1.1.5
   1-Acyl-sn-glycero-3-phosphoglycerol (n-C18:1) + H2O => Glycerophosphoglycerol + H+ + octadecenoate (n-C18:1)  (cytosol)
   Genes: ECDH1ME8569_RS19690 or WP_000487654.1

178. Lysophospholipase L2 (2-acylglycerophosphotidate, n-C12:0), EC 3.1.1.5
   2-dodecanoyl-sn-glycerol 3-phosphate + H2O => laurate + Glycerol 3-phosphate + 2 H+  (cytosol)
   Genes: ECDH1ME8569_RS19690 or WP_000487654.1

179. Lysophospholipase L2 (2-acylglycerophosphotidate, n-C14:0), EC 3.1.1.5
   2-tetradecanoyl-sn-glycerol 3-phosphate + H2O => Glycerol 3-phosphate + 2 H+ + tetradecanoate (n-C14:0)  (cytosol)
   Genes: WP_000487654.1 or ECDH1ME8569_RS19690

180. Lysophospholipase L2 (2-acylglycerophosphotidate, n-C14:1), EC 3.1.1.5
   2-tetradec-7-enoyl-sn-glycerol 3-phosphate + H2O => Glycerol 3-phosphate + 2 H+ + tetradecenoate (n-C14:1)  (cytosol)
   Genes: ECDH1ME8569_RS19690 or WP_000487654.1

181. Lysophospholipase L2 (2-acylglycerophosphotidate, n-C16:0), EC 3.1.1.5
   2-hexadecanoyl-sn-glycerol 3-phosphate + H2O => Glycerol 3-phosphate + 2 H+ + Hexadecanoate (n-C16:0)  (cytosol)
   Genes: ECDH1ME8569_RS19690 or WP_000487654.1

182. Lysophospholipase L2 (2-acylglycerophosphotidate, n-C16:1), EC 3.1.1.5
   2-hexadec-9-enoyl-sn-glycerol 3-phosphate + H2O => Glycerol 3-phosphate + 2 H+ + Hexadecenoate (n-C16:1)  (cytosol)
   Genes: WP_000487654.1 or ECDH1ME8569_RS19690

183. Lysophospholipase L2 (2-acylglycerophosphotidate, n-C18:0), EC 3.1.1.5
   2-octadecanoyl-sn-glycerol 3-phosphate + H2O => Glycerol 3-phosphate + 2 H+ + octadecanoate (n-C18:0)  (cytosol)
   Genes: ECDH1ME8569_RS19690 or WP_000487654.1

184. Lysophospholipase L2 (2-acylglycerophosphotidate, n-C18:1), EC 3.1.1.5
   2-octadec-11-enoyl-sn-glycerol 3-phosphate + H2O => Glycerol 3-phosphate + 2 H+ + octadecenoate (n-C18:1)  (cytosol)
   Genes: ECDH1ME8569_RS19690 or WP_000487654.1

185. Lysophospholipase L2 (2-acylglycerophosphoethanolamine, n-C12:0), EC 3.1.1.5
   2-Acyl-sn-glycero-3-phosphoethanolamine (n-C12:0) + H2O => laurate + sn-Glycero-3-phosphoethanolamine + H+  (cytosol)
   Genes: WP_000487654.1 or ECDH1ME8569_RS19690

186. Lysophospholipase L2 (2-acylglycerophosphoethanolamine, n-C14:0), EC 3.1.1.5
   2-Acyl-sn-glycero-3-phosphoethanolamine (n-C14:0) + H2O => sn-Glycero-3-phosphoethanolamine + H+ + tetradecanoate (n-C14:0)  (cytosol)
   Genes: ECDH1ME8569_RS19690 or WP_000487654.1

187. Lysophospholipase L2 (2-acylglycerophosphoethanolamine, n-C14:1), EC 3.1.1.5
   2-Acyl-sn-glycero-3-phosphoethanolamine (n-C14:1) + H2O => sn-Glycero-3-phosphoethanolamine + H+ + tetradecenoate (n-C14:1)  (cytosol)
   Genes: ECDH1ME8569_RS19690 or WP_000487654.1

188. Lysophospholipase L2 (2-acylglycerophosphoethanolamine, n-C16:0), EC 3.1.1.5
   2-Acyl-sn-glycero-3-phosphoethanolamine (n-C16:0) + H2O => sn-Glycero-3-phosphoethanolamine + H+ + Hexadecanoate (n-C16:0)  (cytosol)
   Genes: ECDH1ME8569_RS19690 or WP_000487654.1

189. Lysophospholipase L2 (2-acylglycerophosphoethanolamine, n-C16:1), EC 3.1.1.5
   2-Acyl-sn-glycero-3-phosphoethanolamine (n-C16:1) + H2O => sn-Glycero-3-phosphoethanolamine + H+ + Hexadecenoate (n-C16:1)  (cytosol)
   Genes: WP_000487654.1 or ECDH1ME8569_RS19690

190. Lysophospholipase L2 (2-acylglycerophosphoethanolamine, n-C18:0), EC 3.1.1.5
   2-Acyl-sn-glycero-3-phosphoethanolamine (n-C18:0) + H2O => sn-Glycero-3-phosphoethanolamine + H+ + octadecanoate (n-C18:0)  (cytosol)
   Genes: ECDH1ME8569_RS19690 or WP_000487654.1

191. Lysophospholipase L2 (2-acylglycerophosphoethanolamine, n-C18:1), EC 3.1.1.5
   2-Acyl-sn-glycero-3-phosphoethanolamine (n-C18:1) + H2O => sn-Glycero-3-phosphoethanolamine + H+ + octadecenoate (n-C18:1)  (cytosol)
   Genes: ECDH1ME8569_RS19690 or WP_000487654.1

192. Lysophospholipase L2 (2-acylglycerophosphoglycerol, n-C12:0), EC 3.1.1.5
   2-Acyl-sn-glycero-3-phosphoglycerol (n-C12:0) + H2O => laurate + Glycerophosphoglycerol + H+  (cytosol)
   Genes: ECDH1ME8569_RS19690 or WP_000487654.1

193. Lysophospholipase L2 (2-acylglycerophosphoglycerol, n-C14:0), EC 3.1.1.5
   2-Acyl-sn-glycero-3-phosphoglycerol (n-C14:0) + H2O => Glycerophosphoglycerol + H+ + tetradecanoate (n-C14:0)  (cytosol)
   Genes: WP_000487654.1 or ECDH1ME8569_RS19690

194. Lysophospholipase L2 (2-acylglycerophosphoglycerol, n-C14:1), EC 3.1.1.5
   2-Acyl-sn-glycero-3-phosphoglycerol (n-C14:1) + H2O => Glycerophosphoglycerol + H+ + tetradecenoate (n-C14:1)  (cytosol)
   Genes: ECDH1ME8569_RS19690 or WP_000487654.1

195. Lysophospholipase L2 (2-acylglycerophosphoglycerol, n-C16:0), EC 3.1.1.5
   2-Acyl-sn-glycero-3-phosphoglycerol (n-C16:0) + H2O => Glycerophosphoglycerol + H+ + Hexadecanoate (n-C16:0)  (cytosol)
   Genes: WP_000487654.1 or ECDH1ME8569_RS19690

196. Lysophospholipase L2 (2-acylglycerophosphoglycerol, n-C16:1), EC 3.1.1.5
   2-Acyl-sn-glycero-3-phosphoglycerol (n-C16:1) + H2O => Glycerophosphoglycerol + H+ + Hexadecenoate (n-C16:1)  (cytosol)
   Genes: ECDH1ME8569_RS19690 or WP_000487654.1

197. Lysophospholipase L2 (2-acylglycerophosphoglycerol, n-C18:0), EC 3.1.1.5
   2-Acyl-sn-glycero-3-phosphoglycerol (n-C18:0) + H2O => Glycerophosphoglycerol + H+ + octadecanoate (n-C18:0)  (cytosol)
   Genes: WP_000487654.1 or ECDH1ME8569_RS19690

198. Lysophospholipase L2 (2-acylglycerophosphoglycerol, n-C18:1), EC 3.1.1.5
   2-Acyl-sn-glycero-3-phosphoglycerol (n-C18:1) + H2O => Glycerophosphoglycerol + H+ + octadecenoate (n-C18:1)  (cytosol)
   Genes: ECDH1ME8569_RS19690 or WP_000487654.1

199. Serine-phosphoethanolamine ethanolaminephosphohydrolase
   H2O + Serine phosphoethanolamine <=> O-phosphonatoethanaminium(1-) + H+ + L-serine  (cytosol)
   Genes: ECDH1ME8569_RS15560

200. Phosphoethanolamine Cytidyltransferase, EC 2.7.7.14
   CTP + O-phosphonatoethanaminium(1-) + H+ => CDP-ethanolamine(1-) + Diphosphate  (cytosol)
   Genes: ECDH1ME8569_RS03230

201. Alkyl Acylglycerol Phosphoethanolamine Transferase
   1-alkyl 2-acylglycerol + CDP-ethanolamine(1-) + H+ => 1-alkyl 2-acylglycerol 3-phosphoethanolamine + CMP + H2O  (cytosol)
   Genes: WP_000964131.1 or ECDH1ME8569_RS00445

202. S-Adenosyl-L-Methionine:Ethanolamine-Phosphate N-Methyltransferase, EC 2.1.1.103
   S-Adenosyl-L-methionine + O-phosphonatoethanaminium(1-) <=> N-methylethanolaminium phosphate(1-) + S-Adenosyl-L-homocysteine + H+  (cytosol)
   Genes: WP_000138997.1

203. CTP:N-methylethanolamine-phosphate cytidylyltransferase
   N-methylethanolaminium phosphate(1-) + CTP + H+ <=> CDP-N-methylethanolamine + Diphosphate  (cytosol)
   Genes: ECDH1ME8569_RS14120 or WP_000246138.1